One subsystem of Lactobacillus kefiri DSM 20587 = JCM 5818 (Tjmoutinho/Lactobacillus), a genome-scale metabolic model of Lentilactobacillus kefiri DSM 20587 = JCM 5818: 7 reactions and 5 genes.
The model file names no subsystems; reactions are grouped by the subsystem or pathway that their identifiers have in BiGG, VMH, KEGG or MetaCyc, so a group may be only a fragment of its pathway.

1. (R)-Glycerate:NAD+ oxidoreductase, EC 1.1.1.60
   NAD + Glycerate <=> NADH + H+ + Tartronate semialdehyde  (cytosol)
   Genes: 1423764_._5_._peg_._628 or 1423764_._5_._peg_._628

2. (R)-Glycerate:NADP+ oxidoreductase, EC 1.1.1.60
   NADP + Glycerate <=> NADPH + H+ + Tartronate semialdehyde  (cytosol)
   Genes: 1423764_._5_._peg_._628 or 1423764_._5_._peg_._628

3. Glycolate:NADP+ oxidoreductase, EC 1.1.1.26, 1.1.1.79
   NADP + Glycolate <=> NADPH + Glyoxalate + H+  (cytosol)
   Genes: 1423764_._5_._peg_._238 and 1423764_._5_._peg_._238

4. Glycolate:NAD+ oxidoreductase, EC 1.1.1.26, 1.1.1.29, 1.1.99.14
   NAD + Glycolate <=> NADH + Glyoxalate + H+  (cytosol)
   Genes: (1423764_._5_._peg_._238 and 1423764_._5_._peg_._238) or 1423764_._5_._peg_._238

5. 4-hydroxy-2-oxoglutarate glyoxylate-lyase (pyruvate-forming), EC 4.1.3.16, 4.1.3.42
   4-Hydroxy-2-oxoglutarate <=> Pyruvate + Glyoxalate  (cytosol)
   Genes: (1423764_._5_._peg_._707 and 1423764_._5_._peg_._707) or 1423764_._5_._peg_._707

6. glycine synthase, EC 1.4.4.2, 1.8.1.4, 2.1.2.10
   NAD + Glycine + Tetrahydrofolate <=> NADH + CO2 + NH3 + 5-10-Methylenetetrahydrofolate  (cytosol)
   Genes: 1423764_._5_._peg_._1165

7. hydroxypyruvate carboxy-lyase (glycolaldehyde-forming), EC 4.1.1.40
   H+ + Hydroxypyruvate <=> CO2 + Glycolaldehyde  (cytosol)
   Genes: 1423764_._5_._peg_._1546

Subsystem: Glyoxylate and dicarboxylate metabolism